filtered-Reactions.tbl (DriesClose/Validation-PaRMMoSaHN): urea cycle
Organism: an organism or community that the file does not name
3 reactions and 4 genes.

1. Carbon-dioxide:ammonia ligase (ADP-forming,carbamate-phosphorylating), EC 6.3.4.16, 2.7.2.5
   CO2 + H2O + NH3 + 2 ATP → 3 H+ + 2 ADP + Phosphate + Carbamoylphosphate  (cytosol)
   Genes: BPNJPA_10590 or BPNJPA_13435

2. L-Citrulline:L-aspartate ligase (AMP-forming), EC 6.3.4.5
   ATP + L-Aspartate + Citrulline → 2 H+ + AMP + PPi + L-Argininosuccinate  (cytosol)
   Genes: BPNJPA_09945

3. 2-(Nomega-L-arginino)succinate arginine-lyase (fumarate-forming), EC 4.3.2.1
   L-Argininosuccinate ⇌ L-Arginine + Fumarate  (cytosol)
   Genes: BPNJPA_05030

Genes: BPNJPA_10590, BPNJPA_13435, BPNJPA_05030, BPNJPA_09945